Lipopolysaccharide Biosynthesis / Recycling in Sulfuricella denitrificans skB26
Subsystem of KBase model GCF_000297055.2, a genome-scale metabolic model of Sulfuricella denitrificans skB26. It holds 10 reactions and 2 genes.
The model file names no subsystems; reactions are grouped by the subsystem or pathway that their identifiers have in BiGG, VMH, KEGG or MetaCyc, so a group may be only a fragment of its pathway.

- ATP + heptosyl-heptosyl-kdo2-lipidA -> ADP + 4 H+ + phospho-heptosyl-heptosyl-kdo2-lipidA in the cytosol. LPS heptose kinase I (LPS core synthesis), no gene assigned.
- ADP-L-glycero-D-manno-heptose + phospho-heptosyl-heptosyl-kdo2-lipidA <-> ADP + heptosyl-phospho-heptosyl-heptosyl-kdo2-lipidA in the cytosol. heptosyltransferase III (LPS core synthesis), encoded by SCD_RS14150.
- ATP + heptosyl-phospho-heptosyl-heptosyl-kdo2-lipidA -> ADP + H+ + phospho-heptosyl-phospho-heptosyl-heptosyl-kdo2-lipidA in the cytosol. LPS heptose kinase II (LPS core synthesis), no gene assigned.
- CMP-KDO + phospho-heptosyl-phospho-heptosyl-heptosyl-kdo2-lipidA -> CMP + H+ + kdo-phospho-heptosyl-phospho-heptosyl-heptosyl-kdo2-lipidA in the cytosol. 3-deoxy-D-manno-octulosonic acid transferase III (LPS core biosynthesis), no gene assigned.
- 4 H+ + dTDP-rhamnose + kdo-phospho-heptosyl-phospho-heptosyl-heptosyl-kdo2-lipidA -> dTDP + inner core oligosaccharide lipid A in the cytosol. rhamnosyltransferase I (LPS core biosynthesis), no gene assigned.
- UDP-glucose + inner core oligosaccharide lipid A <-> UDP + 4 H+ + glucosyl-inner core oligosaccharide lipid A in the cytosol. glucosyltransferase I (LPS core synthesis), encoded by SCD_RS14155.
- UDP-glucose + glucosyl-inner core oligosaccharide lipid A -> UDP + galactosyl-glucosyl-inner core oligosaccharide lipid A in the cytosol. galactosyltransferase I (LPS core synthesis), no gene assigned.
- UDP-glucose + galactosyl-glucosyl-inner core oligosaccharide lipid A -> UDP + glucosyl-galactosyl-glucosyl-inner core oligosaccharide lipid A in the cytosol. glucosyltransferase II (LPS core synthesis), no gene assigned.
- UDP-glucose + glucosyl-galactosyl-glucosyl-inner core oligosaccharide lipid A -> UDP + glucosyl-glucosyl-galactosyl-glucosyl-inner core oligosaccharide lipid A in the cytosol. glucosyltransferase III (LPS core synthesis), no gene assigned.
- ADP-L-glycero-D-manno-heptose + glucosyl-glucosyl-galactosyl-glucosyl-inner core oligosaccharide lipid A -> ADP + core oligosaccharide lipid A in the cytosol. heptosyltransferase IV (LPS core synthesis), no gene assigned.